A KEGG organism pathway
Organism: Cupriavidus sp. USMAA2-4 (Prokaryotes > Bacteria > Betaproteobacteria > Cupriavidus) (part 1 of 3)
Projected from a reference pathway through KEGG orthologs, so not all of it need apply to this organism.

## Reaction sequence 1 (genes listed for only part of it)
1) Catechol <=> 2-Hydroxymuconate semialdehyde. Catechol + Oxygen <=> 2-Hydroxymuconate semialdehyde (R00816, EC 1.13.11.2). Catalysed by catechol 2,3-dioxygenase: BKK79_35190.
2) 2-Hydroxymuconate semialdehyde <=> 2-Hydroxymuconate. 2-Hydroxymuconate semialdehyde + NAD+ + H2O <=> 2-Hydroxymuconate + NADH + H+ (R02762, EC 1.2.1.85). Catalysed by aminomuconate-semialdehyde/2-hydroxymuconate-6-semialdehyde dehydrogenase: BKK79_23895, BKK79_35185.
3) 2-Hydroxymuconate <=> gamma-Oxalocrotonate (R03966, EC 5.3.2.6). Catalysed by 4-oxalocrotonate tautomerase: BKK79_13720, BKK79_16565, BKK79_27135, BKK79_35170.
4) gamma-Oxalocrotonate <=> 2-Hydroxy-2,4-pentadienoate. gamma-Oxalocrotonate <=> 2-Hydroxy-2,4-pentadienoate + CO2 (R02602, EC 4.1.1.77). Catalysed by 2-oxo-3-hexenedioate decarboxylase: BKK79_23880, BKK79_35175.
5) 2-Hydroxy-2,4-pentadienoate <=> 4-Hydroxy-2-oxopentanoate. 2-Hydroxy-2,4-pentadienoate + H2O <=> 4-Hydroxy-2-oxopentanoate (R02601, EC 4.2.1.80). Catalysed by 2-keto-4-pentenoate hydratase: BKK79_06810, BKK79_21530, BKK79_23510, BKK79_23885; 2-oxopent-4-enoate/cis-2-oxohex-4-enoate hydratase: BKK79_35180.
6) 4-Hydroxy-2-oxopentanoate <=> Pyruvate + Acetaldehyde. Acetaldehyde + Pyruvate <=> 4-Hydroxy-2-oxopentanoate (R00750, EC 4.1.3.39). Catalysed by 4-hydroxy 2-oxovalerate aldolase: BKK79_07010.
7) Acetaldehyde <=> Acetyl-CoA. Acetaldehyde + CoA + NAD+ <=> Acetyl-CoA + NADH + H+ (R00228, EC 1.2.1.10). Catalysed by acetaldehyde dehydrogenase: BKK79_07015.
8) New starting compound: 4-Methylcatechol <=> 2-Hydroxy-5-methyl-cis,cis-muconic semialdehyde. 4-Methylcatechol + Oxygen <=> 2-Hydroxy-5-methyl-cis,cis-muconic semialdehyde (R05295, EC 1.13.11.2). Catalysed by catechol 2,3-dioxygenase: BKK79_35190.
9) 2-Hydroxy-5-methyl-cis,cis-muconic semialdehyde <=> 2-Hydroxy-5-methyl-cis,cis-muconate. 2-Hydroxy-5-methyl-cis,cis-muconic semialdehyde + NAD+ + H2O <=> 2-Hydroxy-5-methyl-cis,cis-muconate + NADH + H+ (R05353, EC 1.2.1.85). Catalysed by aminomuconate-semialdehyde/2-hydroxymuconate-6-semialdehyde dehydrogenase: BKK79_23895, BKK79_35185.
10) 2-Hydroxy-5-methyl-cis,cis-muconate <=> 2-Oxo-5-methyl-cis-muconate (R05389, EC 5.3.2.6). Catalysed by 4-oxalocrotonate tautomerase: BKK79_13720, BKK79_16565, BKK79_27135, BKK79_35170.
11) 2-Oxo-5-methyl-cis-muconate <=> 2-Hydroxy-cis-hex-2,4-dienoate. 2-Oxo-5-methyl-cis-muconate <=> 2-Hydroxy-cis-hex-2,4-dienoate + CO2 (R05374, EC 4.1.1.77). Catalysed by 2-oxo-3-hexenedioate decarboxylase: BKK79_23880, BKK79_35175.
12) 2-Hydroxy-cis-hex-2,4-dienoate <=> 4-Hydroxy-2-oxohexanoic acid. 2-Hydroxy-cis-hex-2,4-dienoate + H2O <=> 4-Hydroxy-2-oxohexanoic acid (R05864, EC 4.2.1.132). Catalysed by 2-oxopent-4-enoate/cis-2-oxohex-4-enoate hydratase: BKK79_35180.
13) 4-Hydroxy-2-oxohexanoic acid <=> Pyruvate + Propanal. Reaction R05298. No gene is listed for this step.
14) Propanal <=> Propanoyl-CoA. Reaction R09097. No gene is listed for this step.

## Reaction sequence 2
1) Benzoate <=> (1R,6S)-1,6-Dihydroxycyclohexa-2,4-diene-1-carboxylate. Benzoate + NADH + H+ + Oxygen <=> (1R,6S)-1,6-Dihydroxycyclohexa-2,4-diene-1-carboxylate + NAD+ (R05621, EC 1.14.12.10). Catalysed by benzoate/toluate 1,2-dioxygenase subunit alpha: BKK79_23970; benzoate/toluate 1,2-dioxygenase subunit beta: BKK79_23965; benzoate/toluate 1,2-dioxygenase reductase component: BKK79_23960.
2) (1R,6S)-1,6-Dihydroxycyclohexa-2,4-diene-1-carboxylate <=> Catechol. (1R,6S)-1,6-Dihydroxycyclohexa-2,4-diene-1-carboxylate + NAD+ <=> Catechol + NADH + CO2 + H+ (R00813, EC 1.3.1.25). Catalysed by dihydroxycyclohexadiene carboxylate dehydrogenase: benD (BKK79_23955).
3) New starting compound: Toluate <=> cis-1,2-Dihydroxy-4-methylcyclohexa-3,5-diene-1-carboxylate. Toluate + Oxygen + NADH + H+ <=> cis-1,2-Dihydroxy-4-methylcyclohexa-3,5-diene-1-carboxylate + NAD+ (R05290, EC 1.14.12.-). Catalysed by benzoate/toluate 1,2-dioxygenase subunit alpha: BKK79_23970; benzoate/toluate 1,2-dioxygenase subunit beta: BKK79_23965; benzoate/toluate 1,2-dioxygenase reductase component: BKK79_23960.
4) cis-1,2-Dihydroxy-4-methylcyclohexa-3,5-diene-1-carboxylate <=> 4-Methylcatechol. cis-1,2-Dihydroxy-4-methylcyclohexa-3,5-diene-1-carboxylate + NAD+ <=> 4-Methylcatechol + CO2 + NADH + H+ (R05292, EC 1.3.1.67). Catalysed by dihydroxycyclohexadiene carboxylate dehydrogenase: benD.
5) New starting compound: o-Toluate <=> 1,2-Dihydroxy-6-methylcyclohexa-3,5-dienecarboxylate. o-Toluate + Oxygen + NADH + H+ <=> 1,2-Dihydroxy-6-methylcyclohexa-3,5-dienecarboxylate + NAD+ (R05428, EC 1.14.12.-). Catalysed by benzoate/toluate 1,2-dioxygenase subunit alpha: BKK79_23970; benzoate/toluate 1,2-dioxygenase subunit beta: BKK79_23965; benzoate/toluate 1,2-dioxygenase reductase component: BKK79_23960.
6) 1,2-Dihydroxy-6-methylcyclohexa-3,5-dienecarboxylate <=> 2,3-Dihydroxytoluene. 1,2-Dihydroxy-6-methylcyclohexa-3,5-dienecarboxylate + NAD+ <=> 2,3-Dihydroxytoluene + NADH + CO2 + H+ (R05314, EC 1.3.1.68). Catalysed by dihydroxycyclohexadiene carboxylate dehydrogenase: benD.
7) New starting compound: m-Methylbenzoate <=> 1,6-Dihydroxy-5-methylcyclohexa-2,4-dienecarboxylate. m-Methylbenzoate + NADH + Oxygen + H+ <=> 1,6-Dihydroxy-5-methylcyclohexa-2,4-dienecarboxylate + NAD+ (R05665, EC 1.14.12.-). Catalysed by benzoate/toluate 1,2-dioxygenase subunit alpha: BKK79_23970; benzoate/toluate 1,2-dioxygenase subunit beta: BKK79_23965; benzoate/toluate 1,2-dioxygenase reductase component: BKK79_23960.
8) 1,6-Dihydroxy-5-methylcyclohexa-2,4-dienecarboxylate <=> 2,3-Dihydroxytoluene. 1,6-Dihydroxy-5-methylcyclohexa-2,4-dienecarboxylate + NAD+ <=> 2,3-Dihydroxytoluene + CO2 + NADH + H+ (R05309, EC 1.3.1.-). Catalysed by dihydroxycyclohexadiene carboxylate dehydrogenase: benD.

## Reaction sequence 3
1) Oxaloacetate + Propanoyl-CoA <=> 2-Methylcitrate. 2-Methylcitrate + CoA <=> Propanoyl-CoA + Oxaloacetate + H2O (R00931, EC 2.3.3.5). Catalysed by 2-methylcitrate synthase: BKK79_02555, BKK79_17035.
2) 2-Methylcitrate <=> 2-Methyl-trans-aconitate. 2-Methylcitrate <=> 2-Methyl-trans-aconitate + H2O (R11263, EC 4.2.1.117). Catalysed by 2-methylcitrate dehydratase (2-methyl-trans-aconitate forming): BKK79_02560.
3) 2-Methyl-trans-aconitate <=> (Z)-But-2-ene-1,2,3-tricarboxylate (R11264, EC 5.3.3.-). Catalysed by 2-methylaconitate isomerase: BKK79_02565, BKK79_03895.
Alternative to steps 2-3: 2-Methylcitrate <=> (Z)-But-2-ene-1,2,3-tricarboxylate. 2-Methylcitrate <=> (Z)-But-2-ene-1,2,3-tricarboxylate + H2O (R04424, EC 4.2.1.79). Catalysed by 2-methylcitrate dehydratase: BKK79_17025, BKK79_22620.
4) (Z)-But-2-ene-1,2,3-tricarboxylate <=> (2S,3R)-3-Hydroxybutane-1,2,3-tricarboxylate. (2S,3R)-3-Hydroxybutane-1,2,3-tricarboxylate <=> (Z)-But-2-ene-1,2,3-tricarboxylate + H2O (R04425, EC 4.2.1.99). Catalysed by aconitate hydratase 2 / 2-methylisocitrate dehydratase: BKK79_22875; aconitate hydratase A / 2-methylisocitrate dehydratase: BKK79_17020.
5) (2S,3R)-3-Hydroxybutane-1,2,3-tricarboxylate <=> Succinate. (2S,3R)-3-Hydroxybutane-1,2,3-tricarboxylate <=> Pyruvate + Succinate (R00409, EC 4.1.3.30). Catalysed by isocitrate/methylisocitrate lyase: BKK79_18890, BKK79_24445; methylisocitrate lyase: BKK79_02550.
6) Succinate <=> Fumarate. Quinone + Succinate <=> Hydroquinone + Fumarate (R02164, EC 1.3.5.1). Catalysed by succinate dehydrogenase flavoprotein subunit: BKK79_17065; succinate dehydrogenase iron-sulfur subunit: BKK79_17070; succinate dehydrogenase cytochrome b subunit: BKK79_17055; succinate dehydrogenase membrane anchor subunit: BKK79_17060.
7) Fumarate <=> (S)-Malate. (S)-Malate <=> Fumarate + H2O (R01082, EC 4.2.1.2). Catalysed by fumarate hydratase, class I: BKK79_17540; fumarate hydratase, class II: BKK79_25145.
8) (S)-Malate <=> Oxaloacetate. (S)-Malate + NAD+ <=> Oxaloacetate + NADH + H+ (R00342, EC 1.1.1.37). Catalysed by malate dehydrogenase: BKK79_17045.

## Reaction sequence 4 (genes listed for only part of it)
1) trans-Cinnamate <=> cis-3-(3-Carboxyethenyl)-3,5-cyclohexadiene-1,2-diol. Reaction R06783. No gene is listed for this step.
2) cis-3-(3-Carboxyethenyl)-3,5-cyclohexadiene-1,2-diol <=> trans-2,3-Dihydroxycinnamate. Reaction R06785. No gene is listed for this step.
3) From the substrate of step 1: trans-Cinnamate => trans-3-Hydroxycinnamate. Reaction R06781. No gene is listed for this step.
4) trans-3-Hydroxycinnamate <=> trans-2,3-Dihydroxycinnamate. trans-3-Hydroxycinnamate + Oxygen + NADH + H+ <=> trans-2,3-Dihydroxycinnamate + H2O + NAD+ (R06787, EC 1.14.13.127). Catalysed by 3-(3-hydroxy-phenyl)propionate hydroxylase: BKK79_23375, BKK79_25180, BKK79_28495.
5) trans-2,3-Dihydroxycinnamate <=> 2-Hydroxy-6-ketononatrienedioate. trans-2,3-Dihydroxycinnamate + Oxygen <=> 2-Hydroxy-6-ketononatrienedioate (R06788, EC 1.13.11.16). Catalysed by 2,3-dihydroxyphenylpropionate 1,2-dioxygenase: mhpB (BKK79_21535).
6) 2-Hydroxy-6-ketononatrienedioate <=> 2-Hydroxy-2,4-pentadienoate. 2-Hydroxy-6-ketononatrienedioate + H2O <=> 2-Hydroxy-2,4-pentadienoate + Fumarate (R06789, EC 3.7.1.14). Catalysed by 2-hydroxy-6-oxonona-2,4-dienedioate hydrolase: BKK79_21880.
7) 2-Hydroxy-2,4-pentadienoate <=> 4-Hydroxy-2-oxopentanoate. Reaction R02601 (BKK79_06810, BKK79_21530, BKK79_23510, BKK79_23885, BKK79_35180), as in step 5 of reaction sequence 1.
8) 4-Hydroxy-2-oxopentanoate <=> Acetaldehyde. Reaction R00750 (BKK79_07010), as in step 6 of reaction sequence 1.
9) Acetaldehyde <=> Acetyl-CoA. Reaction R00228 (BKK79_07015), as in step 7 of reaction sequence 1.

## Reaction sequence 5
1) Nicotinate <=> 6-Hydroxynicotinate. Nicotinate + H2O + 2 Ferricytochrome <=> 6-Hydroxynicotinate + 2 Ferrocytochrome + 2 H+ (R09473, EC 1.17.2.1). Catalysed by nicotinate dehydrogenase subunit A: BKK79_05500, BKK79_22475; nicotinate dehydrogenase subunit B: BKK79_05470, BKK79_05505, BKK79_22480.
2) 6-Hydroxynicotinate <=> 2,5-Dihydroxypyridine. 6-Hydroxynicotinate + NADH + Oxygen + H+ <=> 2,5-Dihydroxypyridine + NAD+ + CO2 + H2O (R08764, EC 1.14.13.114). Catalysed by 6-hydroxynicotinate 3-monooxygenase: BKK79_05495.
3) 2,5-Dihydroxypyridine <=> N-Formylmaleamic acid. 2,5-Dihydroxypyridine + Oxygen <=> N-Formylmaleamic acid (R09125, EC 1.13.11.9). Catalysed by 2,5-dihydroxypyridine 5,6-dioxygenase: BKK79_05480, BKK79_16350.
4) N-Formylmaleamic acid <=> Maleamate. N-Formylmaleamic acid + H2O <=> Maleamate + Formate (R09126, EC 3.5.1.106). Catalysed by N-formylmaleamate deformylase: BKK79_05485.
5) Maleamate <=> Maleic acid. Maleic acid + Ammonia <=> Maleamate + H2O (R03540, EC 3.5.1.107). Catalysed by maleamate amidohydrolase: BKK79_05475.
6) Maleic acid <=> Fumarate (R01087, EC 5.2.1.1). Catalysed by maleate isomerase: BKK79_05490, BKK79_10170, BKK79_26585.

## Reaction sequence 6
1) D-Fructose 6-phosphate + D-Glyceraldehyde 3-phosphate <=> D-Erythrose 4-phosphate + D-Xylulose 5-phosphate (R01067, EC 2.2.1.1). Catalysed by transketolase: BKK79_13925, BKK79_15385, BKK79_15390.
2) D-Erythrose 4-phosphate + D-Fructose 6-phosphate <=> Sedoheptulose 7-phosphate + D-Glyceraldehyde 3-phosphate. Sedoheptulose 7-phosphate + D-Glyceraldehyde 3-phosphate <=> D-Erythrose 4-phosphate + D-Fructose 6-phosphate (R08575, EC 2.2.1.2). Catalysed by transaldolase: BKK79_18330.
3) Sedoheptulose 7-phosphate + D-Glyceraldehyde 3-phosphate <=> D-Ribose 5-phosphate + D-Xylulose 5-phosphate (R01641, EC 2.2.1.1). Catalysed by transketolase: BKK79_13925, BKK79_15385, BKK79_15390.
4) D-Xylulose 5-phosphate <=> D-Ribulose 5-phosphate. D-Ribulose 5-phosphate <=> D-Xylulose 5-phosphate (R01529, EC 5.1.3.1). Catalysed by ribulose-phosphate 3-epimerase: BKK79_13245.
5) D-Ribulose 5-phosphate <=> D-Ribose 5-phosphate. D-Ribose 5-phosphate <=> D-Ribulose 5-phosphate (R01056, EC 5.3.1.6). Catalysed by ribose 5-phosphate isomerase A: BKK79_18335.

## Reaction sequence 7
1) 3,4-Dihydroxyphenylacetate <=> 2-Hydroxy-5-carboxymethylmuconate semialdehyde. 3,4-Dihydroxyphenylacetate + Oxygen <=> 2-Hydroxy-5-carboxymethylmuconate semialdehyde (R03303, EC 1.13.11.15). Catalysed by 3,4-dihydroxyphenylacetate 2,3-dioxygenase: BKK79_34690.
2) 2-Hydroxy-5-carboxymethylmuconate semialdehyde <=> 5-Carboxymethyl-2-hydroxymuconate. 2-Hydroxy-5-carboxymethylmuconate semialdehyde + NAD+ + H2O <=> 5-Carboxymethyl-2-hydroxymuconate + NADH + H+ (R04418, EC 1.2.1.60). Catalysed by 5-carboxymethyl-2-hydroxymuconic-semialdehyde dehydrogenase: BKK79_34695.
3) 5-Carboxymethyl-2-hydroxymuconate <=> 5-Carboxy-2-oxohept-3-enedioate (R04379, EC 5.3.3.10). Catalysed by 5-carboxymethyl-2-hydroxymuconate isomerase: BKK79_12865, BKK79_31900, BKK79_34685.
4) 5-Carboxy-2-oxohept-3-enedioate <=> 2-Hydroxyhepta-2,4-dienedioate. 5-Carboxy-2-oxohept-3-enedioate <=> 2-Hydroxyhepta-2,4-dienedioate + CO2 (R04380, EC 4.1.1.68). Catalysed by 5-oxopent-3-ene-1,2,5-tricarboxylate decarboxylase / 2-hydroxyhepta-2,4-diene-1,7-dioate isomerase: BKK79_34700, BKK79_34705.
5) 2-Hydroxyhepta-2,4-dienedioate <=> 2-Oxohept-3-enedioate. 2-Oxohept-3-enedioate <=> 2-Hydroxyhepta-2,4-dienedioate (R04134, EC 5.3.3.-). Catalysed by 5-oxopent-3-ene-1,2,5-tricarboxylate decarboxylase / 2-hydroxyhepta-2,4-diene-1,7-dioate isomerase: BKK79_34700, BKK79_34705.

## Reaction sequence 8
1) beta-D-Glucose 6-phosphate <=> D-Glucono-1,5-lactone 6-phosphate. beta-D-Glucose 6-phosphate + NADP+ <=> D-Glucono-1,5-lactone 6-phosphate + NADPH + H+ (R02736, EC 1.1.1.363, 1.1.1.49). Catalysed by glucose-6-phosphate 1-dehydrogenase: BKK79_21985, BKK79_25230.
2) D-Glucono-1,5-lactone 6-phosphate <=> 6-Phospho-D-gluconate. D-Glucono-1,5-lactone 6-phosphate + H2O <=> 6-Phospho-D-gluconate (R02035, EC 3.1.1.31). Catalysed by 6-phosphogluconolactonase: BKK79_25225.
3) 6-Phospho-D-gluconate <=> 2-Dehydro-3-deoxy-6-phospho-D-gluconate. 6-Phospho-D-gluconate <=> 2-Dehydro-3-deoxy-6-phospho-D-gluconate + H2O (R02036, EC 4.2.1.12). Catalysed by phosphogluconate dehydratase: BKK79_04120, BKK79_25250.
4) 2-Dehydro-3-deoxy-6-phospho-D-gluconate <=> D-Glyceraldehyde 3-phosphate + Pyruvate (R05605, EC 4.1.2.14). Catalysed by 2-dehydro-3-deoxyphosphogluconate aldolase / (4S)-4-hydroxy-2-oxoglutarate aldolase: BKK79_31675.

## Reaction sequence 9
1) Sulfate <=> Adenylyl sulfate. ATP + Sulfate <=> Diphosphate + Adenylyl sulfate (R00529, EC 2.7.7.4). Catalysed by sulfate adenylyltransferase subunit 1: BKK79_14940; sulfate adenylyltransferase subunit 2: BKK79_14935.
2) Adenylyl sulfate <=> 3'-Phosphoadenylyl sulfate. ATP + Adenylyl sulfate <=> ADP + 3'-Phosphoadenylyl sulfate (R00509, EC 2.7.1.25). Catalysed by adenylylsulfate kinase: BKK79_15405.
3) 3'-Phosphoadenylyl sulfate <=> Sulfite. Thioredoxin + 3'-Phosphoadenylyl sulfate <=> Thioredoxin disulfide + Sulfite + Adenosine 3',5'-bisphosphate (R02021, EC 1.8.4.8). Catalysed by phosphoadenosine phosphosulfate reductase: BKK79_14930.
4) Sulfite <=> Hydrogen sulfide. Hydrogen sulfide + 3 NADP+ + 3 H2O <=> Sulfite + 3 NADPH + 3 H+ (R00858, EC 1.8.1.2). Catalysed by sulfite reductase (NADPH) flavoprotein alpha-component: BKK79_24330; sulfite reductase (NADPH) hemoprotein beta-component: BKK79_14920.

## Reaction sequence 10
1) Catechol <=> cis,cis-Muconate. Catechol + Oxygen <=> cis,cis-Muconate (R00817, EC 1.13.11.1). Catalysed by catechol 1,2-dioxygenase: BKK79_10760, BKK79_23975.
2) cis,cis-Muconate <=> (S)-5-Oxo-2,5-dihydrofuran-2-acetate (R06989, EC 5.5.1.1). Catalysed by muconate cycloisomerase: BKK79_23980, BKK79_33325.
3) (S)-5-Oxo-2,5-dihydrofuran-2-acetate <=> 2-Oxo-2,3-dihydrofuran-5-acetate (R06990, EC 5.3.3.4). Catalysed by muconolactone D-isomerase: BKK79_10645, BKK79_33320, BKK79_33350.
4) 2-Oxo-2,3-dihydrofuran-5-acetate <=> 3-Oxoadipate. 2-Oxo-2,3-dihydrofuran-5-acetate + H2O <=> 3-Oxoadipate (R02991, EC 3.1.1.24). Catalysed by 3-oxoadipate enol-lactonase: BKK79_09820, BKK79_33355; 3-oxoadipate enol-lactonase / 4-carboxymuconolactone decarboxylase: BKK79_33875.

## Reaction sequence 11
1) Benzene <=> Phenol. Benzene + Oxygen + NADH + H+ <=> Phenol + NAD+ + H2O (R10042, EC 1.14.13.244). Catalysed by phenol/toluene 2-monooxygenase (NADH) P3/A3: BKK79_35210; phenol/toluene 2-monooxygenase (NADH) P1/A1: BKK79_35220; phenol/toluene 2-monooxygenase (NADH) P2/A2: BKK79_35215; phenol/toluene 2-monooxygenase (NADH) P4/A4: BKK79_35205; phenol/toluene 2-monooxygenase (NADH) P5/A5: BKK79_35200; phenol/toluene 2-monooxygenase (NADH) P0/A0: BKK79_35225.
2) Phenol <=> Catechol. Phenol + Oxygen + NADH + H+ <=> Catechol + NAD+ + H2O (R10043, EC 1.14.13.244). Catalysed by phenol/toluene 2-monooxygenase (NADH) P3/A3: BKK79_35210; phenol/toluene 2-monooxygenase (NADH) P1/A1: BKK79_35220; phenol/toluene 2-monooxygenase (NADH) P2/A2: BKK79_35215; phenol/toluene 2-monooxygenase (NADH) P4/A4: BKK79_35205; phenol/toluene 2-monooxygenase (NADH) P5/A5: BKK79_35200; phenol/toluene 2-monooxygenase (NADH) P0/A0: BKK79_35225.

## Reaction sequence 12
1) Acetyl-CoA <=> Acetyl phosphate. Acetyl-CoA + Orthophosphate <=> CoA + Acetyl phosphate (R00230, EC 2.3.1.8). Catalysed by phosphate acetyltransferase: BKK79_07145, BKK79_21820.
2) Acetyl phosphate <=> Acetate. ATP + Acetate <=> ADP + Acetyl phosphate (R00315, EC 2.7.2.1). Catalysed by acetate kinase: BKK79_07150.

## Reaction sequence 13
1) Salicylate <=> 2,5-Dihydroxybenzoate. Salicylate + NADH + Oxygen + H+ <=> 2,5-Dihydroxybenzoate + NAD+ + H2O (R07709, EC 1.14.13.172). Catalysed by naphthalene 1,2-dioxygenase ferredoxin component: BKK79_30855; naphthalene 1,2-dioxygenase ferredoxin reductase component: BKK79_30870; salicylate 5-hydroxylase large subunit: BKK79_30865; salicylate 5-hydroxylase small subunit: BKK79_30860. Alternatively: Salicylate + NADPH + Oxygen + H+ <=> 2,5-Dihydroxybenzoate + NADP+ + H2O (R07710, EC 1.14.13.172). Catalysed by naphthalene 1,2-dioxygenase ferredoxin component: BKK79_30855; naphthalene 1,2-dioxygenase ferredoxin reductase component: BKK79_30870; salicylate 5-hydroxylase large subunit: BKK79_30865; salicylate 5-hydroxylase small subunit: BKK79_30860.

## Reaction sequence 14 (genes listed for only part of it)
1) CO2 + D-Ribulose 1,5-bisphosphate <=> 3-Phospho-D-glycerate. Reaction R00024. No gene is listed for this step.
2) 3-Phospho-D-glycerate <=> 3-Phospho-D-glyceroyl phosphate. ATP + 3-Phospho-D-glycerate <=> ADP + 3-Phospho-D-glyceroyl phosphate (R01512, EC 2.7.2.3). Catalysed by phosphoglycerate kinase: BKK79_07505.
3) 3-Phospho-D-glyceroyl phosphate <=> D-Glyceraldehyde 3-phosphate. D-Glyceraldehyde 3-phosphate + Orthophosphate + NAD+ <=> 3-Phospho-D-glyceroyl phosphate + NADH + H+ (R01061, EC 1.2.1.12). Catalysed by glyceraldehyde 3-phosphate dehydrogenase (phosphorylating): BKK79_02435, BKK79_13930.
4) D-Glyceraldehyde 3-phosphate <=> Glycerone phosphate (R01015, EC 5.3.1.1). Catalysed by triosephosphate isomerase (TIM): BKK79_04920.
5) D-Glyceraldehyde 3-phosphate + Glycerone phosphate <=> D-Fructose 1,6-bisphosphate. D-Fructose 1,6-bisphosphate <=> Glycerone phosphate + D-Glyceraldehyde 3-phosphate (R01068, EC 4.1.2.13). Catalysed by fructose-bisphosphate aldolase, class I: BKK79_21320; fructose-bisphosphate aldolase, class II: BKK79_07495.
6) D-Fructose 1,6-bisphosphate <=> D-Fructose 6-phosphate. D-Fructose 1,6-bisphosphate + H2O <=> D-Fructose 6-phosphate + Orthophosphate (R00762, EC 3.1.3.11). Catalysed by fructose-1,6-bisphosphatase I: BKK79_05180.
7) D-Fructose 6-phosphate + D-Glyceraldehyde 3-phosphate <=> D-Erythrose 4-phosphate + D-Xylulose 5-phosphate. Reaction R01067 (BKK79_13925, BKK79_15385, BKK79_15390), as in step 1 of reaction sequence 6.
8) D-Erythrose 4-phosphate + Glycerone phosphate <=> Sedoheptulose 1,7-bisphosphate. Sedoheptulose 1,7-bisphosphate <=> Glycerone phosphate + D-Erythrose 4-phosphate (R01829, EC 4.1.2.13). Catalysed by fructose-bisphosphate aldolase, class I: BKK79_21320; fructose-bisphosphate aldolase, class II: BKK79_07495.
9) From the product of step 7: D-Erythrose 4-phosphate + D-Fructose 6-phosphate <=> Sedoheptulose 7-phosphate + D-Glyceraldehyde 3-phosphate. Reaction R08575 (BKK79_18330), as in step 2 of reaction sequence 6.
10) From the product of step 8: Sedoheptulose 1,7-bisphosphate <=> Sedoheptulose 7-phosphate. Reaction R01845. No gene is listed for this step.
11) Sedoheptulose 7-phosphate + D-Glyceraldehyde 3-phosphate <=> D-Ribose 5-phosphate + D-Xylulose 5-phosphate. Reaction R01641 (BKK79_13925, BKK79_15385, BKK79_15390), as in step 3 of reaction sequence 6.
12) D-Ribose 5-phosphate <=> D-Ribulose 5-phosphate. Reaction R01056 (BKK79_18335), as in step 5 of reaction sequence 6.
13) From the product of step 11: D-Xylulose 5-phosphate <=> D-Ribulose 5-phosphate. Reaction R01529 (BKK79_13245), as in step 4 of reaction sequence 6.
14) D-Ribulose 5-phosphate <=> D-Ribulose 1,5-bisphosphate. Reaction R01523. No gene is listed for this step.

## Reaction sequence 15 (genes listed for only part of it)
1) beta-D-Glucose 6-phosphate <=> D-Glucono-1,5-lactone 6-phosphate. Reaction R02736 (BKK79_21985, BKK79_25230), as in step 1 of reaction sequence 8. Alternatively: beta-D-Glucose 6-phosphate + NAD+ <=> D-Glucono-1,5-lactone 6-phosphate + NADH + H+ (R10907, EC 1.1.1.363). Catalysed by glucose-6-phosphate 1-dehydrogenase: BKK79_21985, BKK79_25230.
2) D-Glucono-1,5-lactone 6-phosphate <=> 6-Phospho-D-gluconate. Reaction R02035 (BKK79_25225), as in step 2 of reaction sequence 8.
3) 6-Phospho-D-gluconate <=> D-Ribulose 5-phosphate. Reaction R01528 or R10221. No gene is listed for this step.
4) D-Ribulose 5-phosphate <=> D-Xylulose 5-phosphate. Reaction R01529 (BKK79_13245), as in step 4 of reaction sequence 6.
5) From the product of step 3: D-Ribulose 5-phosphate <=> D-Ribose 5-phosphate. Reaction R01056 (BKK79_18335), as in step 5 of reaction sequence 6.
6) D-Ribose 5-phosphate + D-Xylulose 5-phosphate <=> Sedoheptulose 7-phosphate + D-Glyceraldehyde 3-phosphate. Reaction R01641 (BKK79_13925, BKK79_15385, BKK79_15390), as in step 3 of reaction sequence 6.
7) Sedoheptulose 7-phosphate + D-Glyceraldehyde 3-phosphate <=> D-Erythrose 4-phosphate + D-Fructose 6-phosphate. Reaction R08575 (BKK79_18330), as in step 2 of reaction sequence 6.
8) D-Erythrose 4-phosphate + D-Xylulose 5-phosphate <=> D-Fructose 6-phosphate + D-Glyceraldehyde 3-phosphate. Reaction R01067 (BKK79_13925, BKK79_15385, BKK79_15390), as in step 1 of reaction sequence 6.
9) D-Fructose 6-phosphate <=> alpha-D-Glucose 6-phosphate. alpha-D-Glucose 6-phosphate <=> D-Fructose 6-phosphate (R13199, EC 5.3.1.9). Catalysed by glucose-6-phosphate isomerase: BKK79_01200, BKK79_21980.
10) alpha-D-Glucose 6-phosphate <=> beta-D-Glucose 6-phosphate (R02739, EC 5.3.1.9). Catalysed by glucose-6-phosphate isomerase: BKK79_01200, BKK79_21980.

## Reaction sequence 16 (genes listed for only part of it)
1) Acetyl-CoA <=> Pyruvate. Reaction R01196 or R10866. No gene is listed for this step.
2) Pyruvate <=> Phosphoenolpyruvate. ATP + Pyruvate + H2O <=> AMP + Phosphoenolpyruvate + Orthophosphate (R00199, EC 2.7.9.2). Catalysed by pyruvate, water dikinase: BKK79_03005.
3) Phosphoenolpyruvate <=> Oxaloacetate. Orthophosphate + Oxaloacetate <=> H2O + Phosphoenolpyruvate + CO2 (R00345, EC 4.1.1.31). Catalysed by phosphoenolpyruvate carboxylase: BKK79_15215.
Alternative to steps 2-3: Pyruvate <=> Oxaloacetate. ATP + Pyruvate + HCO3- <=> ADP + Orthophosphate + Oxaloacetate (R00344, EC 6.4.1.1). Catalysed by pyruvate carboxylase: BKK79_35025.
4) Oxaloacetate <=> (S)-Malate. Reaction R00342 (BKK79_17045), as in step 8 of reaction sequence 3.
5) (S)-Malate <=> Fumarate. Reaction R01082 (BKK79_17540, BKK79_25145), as in step 7 of reaction sequence 3.
6) Fumarate <=> Succinate. Reaction R02164 (BKK79_17065, BKK79_17070, BKK79_17055, BKK79_17060), as in step 6 of reaction sequence 3.
7) Succinate <=> Succinyl-CoA. ATP + Succinate + CoA <=> ADP + Orthophosphate + Succinyl-CoA (R00405, EC 6.2.1.5). Catalysed by succinyl-CoA synthetase alpha subunit: BKK79_07600; succinyl-CoA synthetase beta subunit: BKK79_07605.
8) Succinyl-CoA <=> 2-Oxoglutarate. Reaction R01197. No gene is listed for this step.
9) 2-Oxoglutarate <=> Isocitrate. Isocitrate + NADP+ <=> 2-Oxoglutarate + CO2 + NADPH + H+ (R00267, EC 1.1.1.42). Catalysed by isocitrate dehydrogenase: BKK79_14365, BKK79_30300.
10) Isocitrate <=> cis-Aconitate. Isocitrate <=> cis-Aconitate + H2O (R01900, EC 4.2.1.3). Catalysed by aconitate hydratase 2 / 2-methylisocitrate dehydratase: BKK79_22875; aconitate hydratase A / 2-methylisocitrate dehydratase: BKK79_17020.
11) cis-Aconitate <=> Citrate. Citrate <=> cis-Aconitate + H2O (R01325, EC 4.2.1.3). Catalysed by aconitate hydratase 2 / 2-methylisocitrate dehydratase: BKK79_22875; aconitate hydratase A / 2-methylisocitrate dehydratase: BKK79_17020.
12) Citrate <=> (3S)-Citryl-CoA. Reaction R01322. No gene is listed for this step.
13) (3S)-Citryl-CoA <=> Oxaloacetate + Acetyl-CoA. Reaction R00354. No gene is listed for this step.

## Reaction sequence 17 (genes listed for only part of it)
1) Phenylacetic acid <=> Phenylacetyl-CoA. ATP + Phenylacetic acid + CoA <=> AMP + Diphosphate + Phenylacetyl-CoA (R02539, EC 6.2.1.30). Catalysed by phenylacetate-CoA ligase: BKK79_13265, BKK79_19760.
2) Phenylacetyl-CoA <=> 2-(1,2-Epoxy-1,2-dihydrophenyl)acetyl-CoA. Phenylacetyl-CoA + Oxygen + NADPH + H+ <=> 2-(1,2-Epoxy-1,2-dihydrophenyl)acetyl-CoA + H2O + NADP+ (R09838, EC 1.14.13.149). Catalysed by ring-1,2-phenylacetyl-CoA epoxidase subunit PaaA: BKK79_12175, BKK79_19730, BKK79_31450; ring-1,2-phenylacetyl-CoA epoxidase subunit PaaB: BKK79_12170, BKK79_19735; ring-1,2-phenylacetyl-CoA epoxidase subunit PaaC: BKK79_12165, BKK79_19740; ring-1,2-phenylacetyl-CoA epoxidase subunit PaaD: BKK79_12160, BKK79_19745; ring-1,2-phenylacetyl-CoA epoxidase subunit PaaE: BKK79_12155, BKK79_19750.
3) 2-(1,2-Epoxy-1,2-dihydrophenyl)acetyl-CoA <=> 2-Oxepin-2(3H)-ylideneacetyl-CoA (R09837, EC 5.3.3.18). Catalysed by 2-(1,2-epoxy-1,2-dihydrophenyl)acetyl-CoA isomerase: BKK79_11815, BKK79_13275, BKK79_14505, BKK79_26685, BKK79_28575, BKK79_31485.
4) 2-Oxepin-2(3H)-ylideneacetyl-CoA <=> 3-Oxo-5,6-dehydrosuberyl-CoA semialdehyde. Reaction R09836. No gene is listed for this step.
5) 3-Oxo-5,6-dehydrosuberyl-CoA semialdehyde <=> 3-Oxo-5,6-dehydrosuberyl-CoA. Reaction R09820. No gene is listed for this step.
6) 3-Oxo-5,6-dehydrosuberyl-CoA <=> 5-Carboxy-2-pentenoyl-CoA. 3-Oxo-5,6-dehydrosuberyl-CoA + CoA <=> 5-Carboxy-2-pentenoyl-CoA + Acetyl-CoA (R09839, EC 2.3.1.223). Catalysed by 2-(1,2-epoxy-1,2-dihydrophenyl)acetyl-CoA isomerase: BKK79_11815, BKK79_13275, BKK79_14505, BKK79_26685, BKK79_28575, BKK79_31485.
7) 5-Carboxy-2-pentenoyl-CoA <=> (3S)-3-Hydroxyadipyl-CoA. 5-Carboxy-2-pentenoyl-CoA + H2O <=> (3S)-3-Hydroxyadipyl-CoA (R06942, EC 4.2.1.17). Catalysed by enoyl-CoA hydratase: BKK79_13290.
8) (3S)-3-Hydroxyadipyl-CoA <=> 3-Oxoadipyl-CoA. (3S)-3-Hydroxyadipyl-CoA + NAD+ <=> 3-Oxoadipyl-CoA + NADH + H+ (R06941, EC 1.1.1.157). Catalysed by 3-hydroxybutyryl-CoA dehydrogenase: BKK79_04555, BKK79_09060, BKK79_31005.
9) 3-Oxoadipyl-CoA <=> Succinyl-CoA. Succinyl-CoA + Acetyl-CoA <=> CoA + 3-Oxoadipyl-CoA (R00829, EC 2.3.1.16, 2.3.1.174). Catalysed by acetyl-CoA acyltransferase: BKK79_01360, BKK79_20850, BKK79_28715, BKK79_31400, BKK79_04815, BKK79_06265, BKK79_08245, BKK79_14490; 3-oxoadipyl-CoA thiolase: BKK79_26310.

## Reaction sequence 18 (genes listed for only part of it)
1) Glycine <=> L-Serine. 5,10-Methylenetetrahydrofolate + Glycine + H2O <=> Tetrahydrofolate + L-Serine (R00945, EC 2.1.2.1). Catalysed by glycine hydroxymethyltransferase: glyA (BKK79_16235).
2) L-Serine <=> Hydroxypyruvate. Reaction R00588. No gene is listed for this step.
3) Hydroxypyruvate <=> D-Glycerate. D-Glycerate + NAD+ <=> Hydroxypyruvate + NADH + H+ (R01388, EC 1.1.1.81). Catalysed by glyoxylate/hydroxypyruvate/2-ketogluconate reductase: BKK79_17260; glyoxylate/hydroxypyruvate reductase: BKK79_09640, BKK79_10320, BKK79_26705.
4) D-Glycerate <=> 2-Phospho-D-glycerate. D-Glycerate + ATP <=> 2-Phospho-D-glycerate + ADP (R08572, EC 2.7.1.165). Catalysed by glycerate 2-kinase: BKK79_08160, BKK79_11760.
5) 2-Phospho-D-glycerate <=> Phosphoenolpyruvate. 2-Phospho-D-glycerate <=> Phosphoenolpyruvate + H2O (R00658, EC 4.2.1.11). Catalysed by enolase 1/2/3: BKK79_04070, BKK79_30250.
6) Phosphoenolpyruvate <=> Oxaloacetate. Reaction R00345 (BKK79_15215), as in step 3 of reaction sequence 16.
7) Oxaloacetate <=> (S)-Malate. Reaction R00342 (BKK79_17045), as in step 8 of reaction sequence 3.
8) (S)-Malate <=> L-Malyl-CoA. Reaction R01256. No gene is listed for this step.
9) L-Malyl-CoA <=> Glyoxylate. Reaction R00473. No gene is listed for this step.
10) Glyoxylate <=> Glycine. Reaction R00588. No gene is listed for this step.

## Reaction sequence 19 (genes listed for only part of it)
1) p-Xylene <=> 4-Methylbenzyl alcohol. Reaction R05288. No gene is listed for this step.
2) 4-Methylbenzyl alcohol <=> p-Tolualdehyde. 4-Methylbenzyl alcohol + NAD+ <=> p-Tolualdehyde + NADH + H+ (R05282, EC 1.1.1.90). Catalysed by aryl-alcohol dehydrogenase: BKK79_30805.
3) p-Tolualdehyde <=> Toluate. p-Tolualdehyde + NADP+ + H2O <=> Toluate + NADPH + H+ (R05289, EC 1.2.1.28). Catalysed by benzaldehyde dehydrogenase (NAD): BKK79_00455, BKK79_28100.
4) New starting compound: o-Xylene <=> 2-Methylbenzyl alcohol. Reaction R05442. No gene is listed for this step.
5) 2-Methylbenzyl alcohol <=> 2-Methylbenzaldehyde. 2-Methylbenzyl alcohol + NAD+ <=> 2-Methylbenzaldehyde + NADH + H+ (R05348, EC 1.1.1.90). Catalysed by aryl-alcohol dehydrogenase: BKK79_30805.
6) 2-Methylbenzaldehyde <=> o-Toluate. 2-Methylbenzaldehyde + NADP+ + H2O <=> o-Toluate + NADPH + H+ (R05663, EC 1.2.1.28). Catalysed by benzaldehyde dehydrogenase (NAD): BKK79_00455, BKK79_28100.
7) New starting compound: m-Xylene <=> 3-Methylbenzyl alcohol. Reaction R05443. No gene is listed for this step.
8) 3-Methylbenzyl alcohol <=> 3-Methylbenzaldehyde. 3-Methylbenzyl alcohol + NAD+ <=> 3-Methylbenzaldehyde + NADH + H+ (R05347, EC 1.1.1.90). Catalysed by aryl-alcohol dehydrogenase: BKK79_30805.
9) 3-Methylbenzaldehyde <=> m-Methylbenzoate. 3-Methylbenzaldehyde + NADP+ + H2O <=> m-Methylbenzoate + NADPH + H+ (R05664, EC 1.2.1.28). Catalysed by benzaldehyde dehydrogenase (NAD): BKK79_00455, BKK79_28100.

## Reaction sequence 20 (genes listed for only part of it)
1) Cyclohexane-1-carboxylate <=> Cyclohexane-1-carbonyl-CoA. Cyclohexane-1-carboxylate + CoA + ATP <=> Cyclohexane-1-carbonyl-CoA + AMP + Diphosphate (R05620, EC 6.2.1.-). Catalysed by cyclohexanecarboxylate-CoA ligase: BKK79_30850.
2) Cyclohexane-1-carbonyl-CoA <=> Cyclohex-1-ene-1-carbonyl-CoA. Cyclohexane-1-carbonyl-CoA + Acceptor <=> Cyclohex-1-ene-1-carbonyl-CoA + Reduced acceptor (R05619, EC 1.3.-.-). Catalysed by cyclohexanecarboxyl-CoA dehydrogenase: BKK79_30845.
3) Cyclohex-1-ene-1-carbonyl-CoA <=> 2-Hydroxycyclohexane-1-carbonyl-CoA. Reaction R05600. No gene is listed for this step.
4) 2-Hydroxycyclohexane-1-carbonyl-CoA <=> 2-Oxocyclohexane-1-carbonyl-CoA. 2-Hydroxycyclohexane-1-carbonyl-CoA + NAD+ <=> 2-Oxocyclohexane-1-carbonyl-CoA + NADH + H+ (R05582, EC 1.1.1.-). Catalysed by 2-hydroxycyclohexanecarboxyl-CoA dehydrogenase: BKK79_21260, BKK79_30835.
5) 2-Oxocyclohexane-1-carbonyl-CoA <=> Pimeloyl-CoA. 2-Oxocyclohexane-1-carbonyl-CoA + H2O <=> Pimeloyl-CoA (R05592, EC 3.1.2.-). Catalysed by 2-ketocyclohexanecarboxyl-CoA hydrolase: BKK79_30840.

## Reaction sequence 21
1) Nitrate <=> Nitrite. Nitrite + Acceptor + H2O <=> Nitrate + Reduced acceptor (R00798, EC 1.7.99.-). Catalysed by assimilatory nitrate reductase catalytic subunit: BKK79_33865.
2) Nitrite <=> Ammonia. Ammonia + 3 NAD+ + 2 H2O <=> Nitrite + 3 NADH + 3 H+ (R00787, EC 1.7.1.15, 1.7.1.4). Catalysed by nitrite reductase (NADH) large subunit: BKK79_33850; nitrite reductase (NADH) small subunit: BKK79_33855; nitrite reductase [NAD(P)H] large subunit: BKK79_33860. Alternatively: Ammonia + 3 NADP+ + 2 H2O <=> Nitrite + 3 NADPH + 3 H+ (R00789, EC 1.7.1.4). Catalysed by nitrite reductase [NAD(P)H] large subunit: BKK79_33860.

## Reaction sequence 22
1) Toluene <=> Benzyl alcohol. Benzyl alcohol + 2 Oxidized ferredoxin + H2O <=> Toluene + Oxygen + 2 Reduced ferredoxin + 2 H+ (R02550, EC 1.14.15.26, 1.14.13.-). Catalysed by toluene monooxygenase electron transfer component: BKK79_10805.
2) Benzyl alcohol <=> Benzaldehyde. Benzyl alcohol + NAD+ <=> Benzaldehyde + NADH + H+ (R01763, EC 1.1.1.90). Catalysed by aryl-alcohol dehydrogenase: BKK79_30805.
3) Benzaldehyde <=> Benzoate. Benzaldehyde + NAD+ + H2O <=> Benzoate + NADH + H+ (R01419, EC 1.2.1.28). Catalysed by benzaldehyde dehydrogenase (NAD): BKK79_00455, BKK79_28100.

## Reaction sequence 23 (genes listed for only part of it)
1) S,S-Dimethyl-beta-propiothetin <=> 3-(Methylthio)propanoate. Reaction R10333. No gene is listed for this step.
2) 3-(Methylthio)propanoate <=> 3-(Methylthio)propanoyl-CoA. ATP + 3-(Methylthio)propanoate + CoA <=> AMP + Diphosphate + 3-(Methylthio)propanoyl-CoA (R10820, EC 6.2.1.44). Catalysed by 3-(methylthio)propionyl---CoA ligase: BKK79_01310, BKK79_11810, BKK79_28005, BKK79_34655.
3) 3-(Methylthio)propanoyl-CoA <=> 3-(Methylthio)acryloyl-CoA. 3-(Methylthio)propanoyl-CoA + Acceptor <=> 3-(Methylthio)acryloyl-CoA + Reduced acceptor (R11130, EC 1.3.99.41). Catalysed by 3-(methylsulfanyl)propanoyl-CoA dehydrogenase: BKK79_08255, BKK79_14455, BKK79_28000, BKK79_31455.
4) 3-(Methylthio)acryloyl-CoA <=> Methanethiol + Acetaldehyde. 3-(Methylthio)acryloyl-CoA + 2 H2O <=> Acetaldehyde + Methanethiol + CoA + CO2 (R10936, EC 4.2.1.155). Catalysed by (methylthio)acryloyl-CoA hydratase: BKK79_32405.

## Further reactions
Acetyl-CoA <=> Malonyl-CoA. ATP + Acetyl-CoA + HCO3- <=> ADP + Orthophosphate + Malonyl-CoA (R00742, EC 6.4.1.2). Catalysed by acetyl-CoA carboxylase, biotin carboxylase subunit: BKK79_13800; acetyl-CoA carboxylase carboxyl transferase subunit alpha: BKK79_03850; acetyl-CoA carboxylase carboxyl transferase subunit beta: BKK79_17165; acetyl-CoA carboxylase biotin carboxyl carrier protein: BKK79_09355, BKK79_13805, BKK79_23275, BKK79_28510; acetyl-CoA/propionyl-CoA/long-chain acyl-CoA carboxylase, biotin carboxylase, biotin carboxyl carrier protein: BKK79_19685.
3-Hydroxypropionyl-CoA <=> Propenoyl-CoA. 3-Hydroxypropionyl-CoA <=> Propenoyl-CoA + H2O (R03045, EC 4.2.1.17). Catalysed by enoyl-CoA hydratase: BKK79_13290.
Propenoyl-CoA <=> Propanoyl-CoA. Propanoyl-CoA + NADP+ <=> Propenoyl-CoA + NADPH + H+ (R00919, EC 1.3.1.-). Catalysed by acrylyl-CoA reductase (NADPH): BKK79_13180.
Propanoyl-CoA <=> (S)-Methylmalonyl-CoA. ATP + Propanoyl-CoA + HCO3- <=> ADP + Orthophosphate + (S)-Methylmalonyl-CoA (R01859, EC 6.4.1.3). Catalysed by acetyl-CoA/propionyl-CoA/long-chain acyl-CoA carboxylase, biotin carboxylase, biotin carboxyl carrier protein: BKK79_19685.

The pathway described above: Microbial metabolism in diverse environments - Cupriavidus sp. USMAA2-4
KEGG pathway cuu01120
Class: Pathway map
